Path2Models BMID000000141742: Reactions with no subsystem (part 1 of 7)
Organism: Escherichia coli O157:H7 (strain EC4115 / EHEC)
934 reactions and 815 genes.

reaction | equation | compartment | EC | gene rule | PMID
MNXR17316_i: R07462 | C15814 <-> C15815 | intracellular | 2.7.7.73 | ECH74115_5460 | -
MNXR17319_i: R07465 | 2-iminoacetate + C15815 + L-tyrosine zwitterion <-> 4-methyl-5-(2-phosphonatooxyethyl)thiazole(2-) | intracellular | - | ECH74115_5458 | -
MNXR17318_i: R07464 | 4-methyl-5-(2-phosphonatooxyethyl)thiazole(2-) <-> C15815 + 1-deoxy-D-xylulose 5-phosphate(2-) + L-tyrosine zwitterion | intracellular | - | ECH74115_5458 or ECH74115_5457 | -
MNXR24802_i | 2-iminoacetate + 1-deoxy-D-xylulose 5-phosphate(2-) + a thiocarboxy-adenylated-[ThiS-Protein] <-> a ThiS sulfur-carrier protein + 2 H2O + (R,Z)- 2-(2-carboxy-4-methylthiazol-5(2H)-ylidene)ethyl phosphate | intracellular | 2.8.1.10 | MetaCyc_GHOB_5435_MONOMER | -
MNXR24017_i | diphosphate(3-) + a carboxy-adenylated-[ThiS sulfur-carrier protein] <-> a ThiS sulfur-carrier protein + ATP | intracellular | 2.7.7.73 | - | -
MNXR62641_i | 2 H(+) + 2-Methyl-4-amino-5-hydroxymethylpyrimidine diphosphate + (R,Z)- 2-(2-carboxy-4-methylthiazol-5(2H)-ylidene)ethyl phosphate <-> diphosphate(3-) + CO(2) + thiamine(1+) monophosphate(2-) | intracellular | 2.5.1.3 | MetaCyc_GHOB_5438_MONOMER | -
MNXR4132_i: pyruvate:NAD+ 2-oxidoreductase (CoA-acetylating) | CoA + pyruvate + NAD(+) <-> NADH(2-) + CO(2) + acetyl-CoA(4-) | intracellular | 1.2.1.-, 1.2.1.51, 1.2.4.1, 1.8.1.4, 2.3.1.12 | ECH74115_0121 or ECH74115_0122 or ECH74115_0123 or ECH74115_1064 or ECH74115_4427 or ECH74115_5411 or MetaCyc_GHOB_1028_MONOMER | -
MNXR48676_i: Acetyl-CoA:carbon-dioxide ligase (ADP-forming) | acetyl-CoA(4-) + Carboxybiotin-carboxyl-carrier protein <-> malonyl-CoA(5-) + Holo-[carboxylase] | intracellular | 6.4.1.2 | ECH74115_0195 or ECH74115_3456 or ECH74115_4572 or ECH74115_4573 | -
MNXR48675_i: biotin-carboxyl-carrier-protein:carbon-dioxide ligase (ADP-forming) | ATP + bicarbonate + Holo-[carboxylase] <-> Carboxybiotin-carboxyl-carrier protein + ADP + phosphate | intracellular | 6.3.4.14 | ECH74115_4573 or ECH74115_0195 or ECH74115_3456 or ECH74115_4572 | -
MNXR8345_i: Acetyl-CoA:citrate CoA-transferase | citrate + acetyl-CoA(4-) <-> (3S)-citryl-CoA(6-) + acetate | intracellular | 2.8.3.10 | MetaCyc_GHOB_699_MONOMER | -
MNXR1171_i: citrate oxaloacetate-lyase (forming acetate from the pro-S carboxymethyl group of citrate) | citrate <-> acetate + oxaloacetate | intracellular | 4.1.3.6 | ECH74115_0703 or ECH74115_0704 or ECH74115_0705 or ECH74115_0810 or MetaCyc_GHOB_700_MONOMER or MetaCyc_GHOB_701_MONOMER | -
MNXR15807_i: O3-acetyl-L-serine:thiosulfate 2-amino-2-carboxyethyltransferase (reducing, L-cysteine-forming) | H(+) + thioredoxin + trioxidosulfanidosulfate(1-) + O-acetyl-L-serine zwitterion <-> thioredoxin disulfide + acetate + L-cysteine zwitterion + HSO(3)(-) | intracellular | 2.5.1.47, 2.5.1.49, 4.2.99.8 | ECH74115_3645 or ECH74115_3651 | -
MNXR20224_i | acetate + ATP + a [citrate-lyase] (thiol form) <-> diphosphate(3-) + AMP + a [citrate-lyase] (acetyl form) | intracellular | 6.2.1.22 | MetaCyc_GHOB_702_MONOMER | -
MNXR20228_i | oxaloacetate + a [citrate-lyase] (acetyl form) <-> a [citrate-lyase] (citryl form) | intracellular | 4.1.3.34 | MetaCyc_GHOB_700_MONOMER or MetaCyc_GHOB_701_MONOMER | -
MNXR20229_i | citrate + a [citrate-lyase] (acetyl form) <-> a [citrate-lyase] (citryl form) + acetate | intracellular | 2.8.3.10 | MetaCyc_GHOB_699_MONOMER or MetaCyc_GHOB_700_MONOMER or MetaCyc_GHOB_701_MONOMER | -
MNXR62078_i | acetate + propanoyl-CoA <-> acetyl-CoA(4-) + propionate | intracellular | 2.8.3.1 | MetaCyc_GHOB_2405_MONOMER | -
MNXR62627_i | CoA + 3-oxohexanoyl-CoA <-> acetyl-CoA(4-) + butanoyl-CoA | intracellular | 2.3.1.16 | MetaCyc_GHOB_3477_MONOMER or MetaCyc_GHOB_5264_MONOMER | -
MNXR22325_i | CoA + 3,22-dioxochol-4-en-24-oyl-CoA <-> acetyl-CoA(4-) + 3-oxo-23,24-bisnorchol-4-en-22-oyl-CoA | intracellular | 2.3.1.16 | MetaCyc_GHOB_3477_MONOMER or MetaCyc_GHOB_5264_MONOMER | -
MNXR61995_i | CoA + 3-oxo-fatty acyl-CoA(4-) <-> acetyl-CoA(4-) + a 2,3,4-saturated fatty acyl CoA | intracellular | 2.3.1.16 | MetaCyc_GHOB_3477_MONOMER or MetaCyc_GHOB_5264_MONOMER | -
MNXR61857_i | an oxidized electron-transfer flavoprotein + a 2,3,4-saturated fatty acyl CoA <-> a reduced electron-transfer flavoprotein + a trans-2-enoyl-CoA | intracellular | 1.3.8.- | MetaCyc_GHOB_261_MONOMER or MetaCyc_GHOB_2406_MONOMER | -
MNXR36760_i | an oxidized electron-transfer flavoprotein + 2-methylbutanoyl-CoA <-> a reduced electron-transfer flavoprotein + 2-methylbut-2-enoyl-CoA | intracellular | 1.3.8.5 | - | -
MNXR63858_i | an oxidized electron-transfer flavoprotein + isovaleryl-CoA <-> a reduced electron-transfer flavoprotein + 3-methylcrotonyl-CoA | intracellular | 1.3.8.4 | MetaCyc_GHOB_5677_MONOMER | -
MNXR63112_i | an oxidized electron-transfer flavoprotein + decanoyl-CoA <-> a reduced electron-transfer flavoprotein + trans-dec-2-enoyl-CoA | intracellular | 1.3.8.7 | MetaCyc_GHOB_261_MONOMER or MetaCyc_GHOB_2406_MONOMER | -
MNXR62459_i | an oxidized electron-transfer flavoprotein + a medium-chain 2,3,4-saturated fatty acyl CoA <-> a reduced electron-transfer flavoprotein + a medium-chain trans-2,3-dehydroacyl-CoA | intracellular | 1.3.8.7 | MetaCyc_GHOB_261_MONOMER or MetaCyc_GHOB_2406_MONOMER | -
MNXR20180_i | crotonoyl-CoA(4-) + a reduced electron-transfer flavoprotein <-> an oxidized electron-transfer flavoprotein + butanoyl-CoA | intracellular | 1.3.8.1 | - | -
MNXR61623_i | acetoacetate + butanoyl-CoA <-> butyrate + acetoacetyl-CoA | intracellular | 2.8.3.9 | - | -
MNXR62429_i | H(+) + NADH(2-) + acetoacetyl-CoA <-> (S)-3-hydroxybutanoyl-CoA(4-) + NAD(+) | intracellular | 1.1.1.35 | MetaCyc_GHOB_3476_MONOMER or MetaCyc_GHOB_5265_MONOMER | -
MNXR595_i: 2-Oxoglutarate dehydrogenase complex | CoA + 2-oxoglutarate + NAD(+) <-> NADH(2-) + CO(2) + succinyl-CoA(5-) | intracellular | 1.2.1.52, 1.2.4.2, 1.8.1.4, 2.3.1.61 | ECH74115_0123 or ECH74115_0818 or ECH74115_0819 | -
MNXR48458_i: 2-oxoglutarate:[dihydrolipoyllysine-residue succinyltransferase]-lipoyllysine 2-oxidoreductase (decarboxylating, acceptor-succinylating) | 2 H(+) + 2-oxoglutarate + Enzyme N6-(lipoyl)lysine <-> CO(2) + [Dihydrolipoyllysine-residue succinyltransferase] S-succinyldihydrolipoyllysine | intracellular | 1.2.4.2 | ECH74115_0123 or ECH74115_0818 or ECH74115_0819 | -
MNXR55423_i: R09094 | H(+) + formate <-> CO(2) + H2 | intracellular | - | ECH74115_2087 or ECH74115_2088 or ECH74115_5342 or ECH74115_5343 or MetaCyc_GHOB_3961_MONOMER | -
MNXR5662_i: RXN-13158.c | NAD(+) + (2R,3S)-3-isopropylmalate(2-) <-> NADH(2-) + CO(2) + 4-methyl-2-oxopentanoate | intracellular | 1.1.1.85 | ECH74115_0080 or MetaCyc_GHOB_78_MONOMER | -
MNXR20554_i | (S)-3-methyl-2-oxovalerate + an [apo BCAA dehydrogenase E2 protein] N6-lipoyl-L-lysine <-> [lipoamide acyltransferase] N6-S-[2-methylbutanoyl]dihydrolipoyl-L-lysine + CO(2) | intracellular | 1.2.4.4 | - | -
MNXR37192_i | 2-methylbutanoyl-CoA + an [apo BCAA dehydrogenase E2 protein] N6-dihydrolipoyl-L-lysine <-> [lipoamide acyltransferase] N6-S-[2-methylbutanoyl]dihydrolipoyl-L-lysine + CoA | intracellular | 2.3.1.168 | - | -
MNXR32040_i: (S)-3-methyl-2-oxopentanoate:NAD+ 2-oxidoreductase (CoA-methylbutanoylating) | CoA + (S)-3-methyl-2-oxovalerate + NAD(+) <-> NADH(2-) + CO(2) + 2-methylbutanoyl-CoA | intracellular | 1.2.1.-, 1.2.1.25 | MetaCyc_GHOB_120_MONOMER | -
MNXR24376_i | H(+) + CO(2) + succinate(2-) + formaldehyde + cytosine <-> N3-methylcytosine + 2-oxoglutarate + dioxygen | intracellular | 1.14.11.33 | MetaCyc_GHOB_3342_MONOMER | -
MNXR22082_i | H(+) + CO(2) + a nucleobase within DNA + succinate(2-) + formaldehyde <-> a methylated nucleobase within DNA + 2-oxoglutarate + dioxygen | intracellular | 1.14.11.33 | MetaCyc_GHOB_3342_MONOMER | -
MNXR24377_i | CO(2) + adenine + succinate(2-) + acetaldehyde <-> 1-ethyladenine + 2-oxoglutarate + dioxygen | intracellular | 1.14.11.33 | MetaCyc_GHOB_3342_MONOMER | -
MNXR24375_i | H(+) + CO(2) + adenine + succinate(2-) + formaldehyde <-> N1-methyladenine + 2-oxoglutarate + dioxygen | intracellular | 1.14.11.33 | MetaCyc_GHOB_3342_MONOMER | -
MNXR61480_i | CO(2) + 2 reduced ferredoxin + succinyl-CoA <-> CoA + 2 oxidized ferredoxin + 2-oxoglutarate | intracellular | 1.2.7.3 | - | -
MNXR61625_i | CoA + 2-oxoglutarate + NAD(+) <-> NADH(2-) + CO(2) + succinyl-CoA | intracellular | - | MetaCyc_GHOB_815_MONOMER | -
MNXR61879_i | H(+) + CoA + N(2)-(3-carboxylatopropionyl)-L-arginine(1-) <-> L-argininium(1+) + succinyl-CoA | intracellular | 2.3.1.109 | MetaCyc_GHOB_2460_MONOMER | -
MNXR63343_i | H(+) + N(2)-succinyl-L-ornithinate(1-) + CoA <-> L-ornithinium(1+) + succinyl-CoA | intracellular | 2.3.1.109 | MetaCyc_GHOB_2460_MONOMER | -
MNXR62056_i | succinate(2-) + oxalyl-CoA(5-) <-> oxalate(2-) + succinyl-CoA | intracellular | 2.8.3.2 | - | -
MNXR63861_i | propionate + succinyl-CoA <-> succinate(2-) + propanoyl-CoA | intracellular | 2.8.3.- | MetaCyc_GHOB_4203_MONOMER | -
MNXR62675_i | H(+) + NADH(2-) + propanoyl-CoA <-> CoA + NAD(+) + propanal | intracellular | 1.2.1.- | MetaCyc_GHOB_422_MONOMER | -
MNXR2968_i: L-Histidinol:NAD+ oxidoreductase | 3 H(+) + 2 NADH(2-) + L-histidine zwitterion <-> L-histidinol(1+) + H2O + 2 NAD(+) | intracellular | 1.1.1.23 | ECH74115_2953 or MetaCyc_GHOB_2946_MONOMER | -
MNXR62610_i | H(+) + NADH(2-) + 3-oxodecanoyl-CoA <-> (S)-3-hydroxydecanoyl-CoA + NAD(+) | intracellular | 1.1.1.35 | MetaCyc_GHOB_3476_MONOMER or MetaCyc_GHOB_5265_MONOMER | -
MNXR62629_i | H(+) + NADH(2-) + 3-oxohexanoyl-CoA <-> (S)-3-hydroxyhexanoyl-CoA + NAD(+) | intracellular | 1.1.1.35 | MetaCyc_GHOB_3476_MONOMER or MetaCyc_GHOB_5265_MONOMER | -
MNXR21331_i | H(+) + NADH(2-) + 4-hydroxybenzoyl-acetyl-CoA <-> 3-(4-hydroxyphenyl)-3-hydroxy-propionyl-CoA + NAD(+) | intracellular | 1.1.1.35 | MetaCyc_GHOB_3476_MONOMER or MetaCyc_GHOB_5265_MONOMER | -
MNXR22345_i | H(+) + NADH(2-) + 3-[(3aS,4S,5R,7aS)-5-hydroxy-7a-methyl-1-oxo-octahydro-1H-inden-4-yl]-3-oxopropanoyl-CoA <-> NAD(+) + 3-[(3aS,4S,5R,7aS)-5-hydroxy-7a-methyl-1-oxo-octahydro-1H-inden-4-yl]-3-hydroxypropanoyl-CoA | intracellular | 1.1.1.35 | MetaCyc_GHOB_3476_MONOMER or MetaCyc_GHOB_5265_MONOMER | -
MNXR22344_i | H2O + (2E)-3-[(3aS,4S,5R,7aS)-5-hydroxy-7a-methyl-1-oxo-octahydro-1H-inden-4-yl]prop-2-enoyl-CoA <-> 3-[(3aS,4S,5R,7aS)-5-hydroxy-7a-methyl-1-oxo-octahydro-1H-inden-4-yl]-3-hydroxypropanoyl-CoA | intracellular | 4.2.1.- | - | -
MNXR22324_i | H(+) + NADH(2-) + 3,22-dioxochol-4-en-24-oyl-CoA <-> NAD(+) + 22-hydroxy-3-oxochol-4-en-24-oyl-CoA | intracellular | 1.1.1.35 | MetaCyc_GHOB_3476_MONOMER or MetaCyc_GHOB_5265_MONOMER | -
MNXR61444_i | H(+) + NADH(2-) + 3-oxo-fatty acyl-CoA(4-) <-> a (3S)-3-hydroxyacyl-CoA + NAD(+) | intracellular | 1.1.1.211, 1.1.1.35 | MetaCyc_GHOB_3476_MONOMER or MetaCyc_GHOB_5265_MONOMER | -
MNXR20333_i | H2O + a trans-2-enoyl-CoA <-> a (3S)-3-hydroxyacyl-CoA | intracellular | 4.2.1.17, 4.2.1.74 | MetaCyc_GHOB_5265_MONOMER | -
MNXR20609_i | a (3R)-3-hydroxyacyl-CoA <-> a (3S)-3-hydroxyacyl-CoA | intracellular | 5.1.2.3 | MetaCyc_GHOB_5265_MONOMER | -
MNXR26379_i | 2 H(+) + NADH(2-) + urate <-> 9H-xanthine + H2O + NAD(+) | intracellular | 1.17.1.4 | MetaCyc_GHOB_4145_MONOMER or MetaCyc_GHOB_4143_MONOMER or MetaCyc_GHOB_4144_MONOMER | -
MNXR22320_i | H(+) + NADH(2-) + 3,24-dioxocholest-4-en-26-oyl-CoA <-> NAD(+) + 24-hydroxy-3-oxocholest-4-en-26-oyl-CoA | intracellular | 1.1.1.35 | MetaCyc_GHOB_3476_MONOMER or MetaCyc_GHOB_5265_MONOMER | -
MNXR23982_i | H2O + dimethyl sulfide + NAD(+) <-> H(+) + NADH(2-) + dimethyl sulfoxide | intracellular | - | MetaCyc_GHOB_3738_MONOMER | -
MNXR52032_i | H2O + dimethyl sulfide + a menaquinone <-> a menaquinol + dimethyl sulfoxide | intracellular | 1.8.5.3 | MetaCyc_GHOB_1052_MONOMER or MetaCyc_GHOB_1053_MONOMER or MetaCyc_GHOB_1054_MONOMER or MetaCyc_GHOB_2292_MONOMER or MetaCyc_GHOB_2293_MONOMER or MetaCyc_GHOB_2294_MONOMER or MetaCyc_GHOB_3737_MONOMER or MetaCyc_GHOB_3738_MONOMER or MetaCyc_GHOB_3739_MONOMER | -
MNXR52433_i | H2O + trimethylamine + a menaquinone <-> H(+) + a menaquinol + trimethylamine N-oxide | intracellular | 1.7.2.3 | MetaCyc_GHOB_4908_MONOMER or MetaCyc_GHOB_1229_MONOMER or MetaCyc_GHOB_2602_MONOMER or MetaCyc_GHOB_2603_MONOMER | -
MNXR52112_i | succinate(2-) + a menaquinone <-> a menaquinol + fumarate(2-) | intracellular | 1.3.5.4 | MetaCyc_GHOB_5643_MONOMER or MetaCyc_GHOB_5644_MONOMER | -
MNXR63934_i | protoporphyrinogen(2-) + 3 a menaquinone <-> 3 a menaquinol + Protoporphyrin | intracellular | 1.3.5.3 | MetaCyc_GHOB_5269_MONOMER | -
MNXR52452_i | a menaquinol + oxaloacetate <-> a menaquinone + (S)-malate | intracellular | 1.1.5.4 | - | -
MNXR63898_i | 2 H(+) + H2 + a menaquinone <-> 2 H(+) + a menaquinol | intracellular | 1.12.99.6 | MetaCyc_GHOB_1205_MONOMER or MetaCyc_GHOB_1206_MONOMER or MetaCyc_GHOB_1432_MONOMER or MetaCyc_GHOB_2378_MONOMER or MetaCyc_GHOB_2747_MONOMER or MetaCyc_GHOB_3699_MONOMER or MetaCyc_GHOB_4294_MONOMER or MetaCyc_GHOB_4295_MONOMER or MetaCyc_GHOB_1204_MONOMER or MetaCyc_GHOB_4293_MONOMER or MetaCyc_GHOB_4296_MONOMER | -
MNXR62553_i | H2O + dinitrogen oxide + a menaquinone <-> 2 nitric oxide + a menaquinol | intracellular | 1.7.5.2 | MetaCyc_GHOB_3948_MONOMER | -
MNXR3850_i: nitric oxide, NADPH2:oxygen oxidoreductase | H(+) + 2 nitrate + NADP(+) <-> 2 nitric oxide + 2 dioxygen + NADPH | intracellular | 1.14.12.17 | MetaCyc_GHOB_3777_MONOMER | -
MNXR62051_i | H2O + nitric oxide + ferricytochrome c <-> 2 H(+) + nitrite + a reduced c-type cytochrome | intracellular | 1.7.2.1 | - | -
MNXR61472_i | H2O + 2 ferricytochrome c + trimethylamine <-> 2 H(+) + 2 a reduced c-type cytochrome + trimethylamine N-oxide | intracellular | 1.7.2.3 | MetaCyc_GHOB_1229_MONOMER or MetaCyc_GHOB_2602_MONOMER or MetaCyc_GHOB_2603_MONOMER | -
MNXR61999_i | (S)-lactate + 2 ferricytochrome c <-> 2 a reduced c-type cytochrome + pyruvate | intracellular | 1.1.2.3 | MetaCyc_GHOB_4959_MONOMER | -
MNXR61471_i | 7 H(+) + nitrite + 6 a reduced c-type cytochrome <-> NH4(+) + 2 H2O + 6 ferricytochrome c | intracellular | 1.7.2.2 | MetaCyc_GHOB_5549_MONOMER or MetaCyc_GHOB_5550_MONOMER or MetaCyc_GHOB_5551_MONOMER | -
MNXR62554_i | H2O + 2 ferricytochrome c + dinitrogen <-> 2 H(+) + 2 a reduced c-type cytochrome + dinitrogen oxide | intracellular | 1.7.2.4 | - | -
MNXR62050_i | H2O + 2 ferricytochrome c + dinitrogen oxide <-> 2 H(+) + 2 a reduced c-type cytochrome + 2 nitric oxide | intracellular | 1.7.2.5 | MetaCyc_GHOB_3947_MONOMER or MetaCyc_GHOB_3948_MONOMER | -
MNXR63083_i | 3 H(+) + a reduced c-type cytochrome + nitric oxide <-> ferricytochrome c + hydroxylamine | intracellular | 1.7.2.- | - | -
MNXR22557_i | pyruvate + hydroxylamine <-> H2O + pyruvate oxime | intracellular | - | - | -
MNXR56715_i: ammonia:acceptor oxidoreductase | AH2 + hydroxylamine <-> NH4(+) + H2O + an oxidized electron acceptor | intracellular | 1.7.99.1 | MetaCyc_GHOB_1030_MONOMER | -
MNXR56677_i: succinate:acceptor oxidoreductase | AH2 + fumarate(2-) <-> succinate(2-) + an oxidized electron acceptor | intracellular | 1.3.99.1 | ECH74115_0813 or ECH74115_0814 or ECH74115_0815 or ECH74115_0816 or ECH74115_5669 or ECH74115_5670 or ECH74115_5671 or ECH74115_5672 or MetaCyc_GHOB_5643_MONOMER or MetaCyc_GHOB_5644_MONOMER or MetaCyc_GHOB_812_MONOMER or MetaCyc_GHOB_5645_MONOMER or MetaCyc_GHOB_5646_MONOMER | -
MNXR62003_i | AH2 + 3'-ketolactose <-> an oxidized electron acceptor + alpha-lactose | intracellular | 1.1.99.13 | - | -
MNXR61909_i | crotonobetainyl-CoA + AH2 <-> gamma-butyrobetainyl-CoA + an oxidized electron acceptor | intracellular | 1.3.99.- | MetaCyc_GHOB_42_MONOMER | -
MNXR63868_i | 4-(trimethylammonio)butanoate + L-carnitinyl-CoA <-> (R)-carnitine + gamma-butyrobetainyl-CoA | intracellular | 2.8.3.- | MetaCyc_GHOB_41_MONOMER | -
MNXR62007_i | diphosphate(3-) + AMP + L-carnitinyl-CoA <-> CoA + (R)-carnitine + ATP | intracellular | 6.2.1.- | MetaCyc_GHOB_40_MONOMER | -
MNXR63289_i | H(+) + 2-acetyllactate + an oxidized electron acceptor <-> CO(2) + butane-2,3-dione + AH2 | intracellular | - | - | -
MNXR59494_i: donor:hydrogen-peroxide oxidoreductase | 2 H2O + an oxidized electron acceptor <-> hydrogen peroxide + AH2 | intracellular | 1.11.1.16, 1.11.1.21, 1.11.1.7 | MetaCyc_GHOB_1641_MONOMER | -
MNXR62680_i | AH2 + (2E)-3-[(3aS,4S,5R,7aS)-5-hydroxy-7a-methyl-1-oxo-octahydro-1H-inden-4-yl]prop-2-enoyl-CoA <-> 5-hydroxy-3-[(3aS,4S,5R,7aS)-7a-methyl-1,5-dioxo-octahydro-1H-inden-4-yl]propanoyl-CoA + an oxidized electron acceptor | intracellular | 1.3.99.- | - | -
MNXR22342_i | H(+) + NADPH + 3-[(3aS,4S,7aS)-7a-methyl-1,5-dioxo-octahydro-1H-inden-4-yl]propanoyl-CoA <-> 5-hydroxy-3-[(3aS,4S,5R,7aS)-7a-methyl-1,5-dioxo-octahydro-1H-inden-4-yl]propanoyl-CoA + NADP(+) | intracellular | 1.1.1.145 | - | -
MNXR63284_i | H(+) + NADPH + acetoacetyl-CoA <-> (R)-3-hydroxybutanoyl-CoA(4-) + NADP(+) | intracellular | 1.1.1.36 | MetaCyc_GHOB_1468_MONOMER | -
MNXR27149_i | H(+) + 3-keto-beta-D-galactose + NADPH <-> beta-D-galactose + NADP(+) | intracellular | 1.1.1.- | - | -
MNXR8754_i | beta-D-galactose <-> alpha-D-galactose | intracellular | 5.1.3.3, 5.1.3.- | MetaCyc_GHOB_855_MONOMER or MetaCyc_GHOB_2499_MONOMER or MetaCyc_GHOB_3767_MONOMER or MetaCyc_GHOB_5305_MONOMER | -
MNXR21524_i | stachyose + H2O <-> alpha-D-galactose + raffinose | intracellular | 3.2.1.22 | MetaCyc_GHOB_5607_MONOMER | -
MNXR62547_i | A + alpha-D-galactose <-> H2O + alpha-D-galactoside | intracellular | 3.2.1.22 | MetaCyc_GHOB_5607_MONOMER | -
MNXR20123_i | H2O + beta-melibiose <-> beta-D-glucose + alpha-D-galactose | intracellular | 3.2.1.22 | MetaCyc_GHOB_5607_MONOMER | -
MNXR20531_i | H2O + maltose 6'-phosphate(2-) <-> beta-D-glucose + beta-D-glucose 6-phosphate(2-) | intracellular | 3.2.1.122 | MetaCyc_GHOB_5094_MONOMER | -
MNXR13851_i | beta-D-glucose + alpha-D-glucose <-> alpha,alpha-trehalose + H2O | intracellular | 3.2.1.28 | MetaCyc_GHOB_4863_MONOMER | -
MNXR61961_i | beta-D-glucose + L-glutamine residue <-> an ubiquinol + D-glucono-1,5-lactone | intracellular | 1.1.5.2 | MetaCyc_GHOB_129_MONOMER | -
MNXR63948_i | (S)-dihydroorotate + L-glutamine residue <-> an ubiquinol + orotate | intracellular | 1.3.5.2, 1.3.99.11 | MetaCyc_GHOB_1105_MONOMER | -
MNXR62587_i | 5 H(+) + 2 H2O + 2 L-glutamine residue <-> 5 H(+) + 2 an ubiquinol + dioxygen | intracellular | 1.10.3.10, 1.10.3.11 | MetaCyc_GHOB_831_MONOMER or MetaCyc_GHOB_832_MONOMER or MetaCyc_GHOB_1210_MONOMER or MetaCyc_GHOB_1211_MONOMER | -
MNXR63900_i | L-glutamine residue + sn-glycerol 3-phosphate(2-) <-> an ubiquinol + glycerone phosphate | intracellular | 1.1.5.3 | - | -
MNXR62394_i | H2O + pyruvate + L-glutamine residue <-> CO(2) + an ubiquinol + acetate | intracellular | 1.2.5.1 | MetaCyc_GHOB_1028_MONOMER | -
MNXR63906_i | 4 H(+) + 2 H2O + 2 L-glutamine residue <-> 4 H(+) + 2 an ubiquinol + dioxygen | intracellular | 1.10.3.- | MetaCyc_GHOB_831_MONOMER or MetaCyc_GHOB_832_MONOMER | -
MNXR64189_i | succinate(2-) + L-glutamine residue <-> an ubiquinol + fumarate(2-) | intracellular | 1.3.5.1 | MetaCyc_GHOB_811_MONOMER | -
MNXR21696_i | H(+) + an ubiquinol + S-adenosyl-L-homocysteine <-> S-adenosyl-L-methionine + a demethylated ubiquinol | intracellular | 2.1.1.64 | MetaCyc_GHOB_3358_MONOMER | -
MNXR57540_i | H(+) + S-adenosyl-L-homocysteine + N1-methylguanine37 in tRNA <-> guanine37 in tRNA + S-adenosyl-L-methionine | intracellular | 2.1.1.228 | MetaCyc_GHOB_3834_MONOMER | -
MNXR61903_i | S-adenosyl-L-methionine + peptidyl-glutamate <-> a protein-L-glutamate--O5-methyl-ester + S-adenosyl-L-homocysteine | intracellular | 2.1.1.80 | MetaCyc_GHOB_2616_MONOMER | -
MNXR62022_i | methanol + peptidyl-glutamate <-> a protein-L-glutamate--O5-methyl-ester + H2O | intracellular | 3.1.1.61 | MetaCyc_GHOB_2615_MONOMER | -
MNXR19362_i: S-Adenosyl-L-methionine:unsaturated-phospholipid methyltransferase (cyclizing) | H(+) + S-adenosyl-L-homocysteine + a phospholipid cyclopropane fatty acid <-> a phospholipid olefinic fatty acid + S-adenosyl-L-methionine | intracellular | 2.1.1.79 | MetaCyc_GHOB_2369_MONOMER | -
MNXR57577_i | 3 H(+) + 5'-deoxyadenosine + formate + L-methionine zwitterion + 4-amino-2-methyl-5-phosphonatomethylpyrimidine(2-) + carbon monoxide <-> S-adenosyl-L-methionine + 5-amino-1-(5-phosphonato-D-ribosyl)imidazol-3-ium | intracellular | 4.1.99.17 | MetaCyc_GHOB_5439_MONOMER | -
MNXR56999_i | H(+) + a 2'-O-methylguanosine18 in tRNA + S-adenosyl-L-homocysteine <-> S-adenosyl-L-methionine + a guanosine18 in tRNA | intracellular | 2.1.1.34 | MetaCyc_GHOB_5004_MONOMER | -
MNXR19361_i | H(+) + S-adenosyl-L-homocysteine + a protein L-β-isoaspartate α-methyl ester <-> S-adenosyl-L-methionine + a [protein]-L-β-isoaspartate | intracellular | 2.1.1.77 | MetaCyc_GHOB_3981_MONOMER | -
MNXR441_i: S-adenosyl-L-methionine:(E)-prop-1-ene-1,2,3-tricarboxylate 2'-O-methyltransferase | trans-aconitate(3-) + S-adenosyl-L-methionine <-> S-adenosyl-L-homocysteine + (2E)-3-(methoxycarbonyl)pent-2-enedioate(2-) | intracellular | 2.1.1.144 | MetaCyc_GHOB_2127_MONOMER | -
MNXR62408_i | H(+) + 2-O-methylguanosine2251 in 23S rRNA + S-adenosyl-L-homocysteine <-> guanosine2251 in 23S rRNA + S-adenosyl-L-methionine | intracellular | 2.1.1.185 | MetaCyc_GHOB_5670_MONOMER | -
MNXR49698_i | S-adenosyl-L-homocysteine + a methylated methyl acceptor <-> S-adenosyl-L-methionine + a demethylated methyl acceptor | intracellular | 2.1.1.- | - | -
MNXR57392_i | H(+) + 5-methylcytosine1407 in 16S rRNA + S-adenosyl-L-homocysteine <-> cytosine1407 in 16S rRNA + S-adenosyl-L-methionine | intracellular | 2.1.1.178 | MetaCyc_GHOB_2562_MONOMER | -
MNXR8095_i: S-adenosyl-L-methionine:fluoride adenosyltransferase | 5'-deoxy-5'-fluoroadenosine + L-methionine zwitterion <-> S-adenosyl-L-methionine + fluoride | intracellular | 2.5.1.63 | - | -
MNXR36762_i | H(+) + 5-methoxy-2-methyl-3-octaprenylhydroquinone + S-adenosyl-L-homocysteine <-> S-adenosyl-L-methionine + 6-methoxy-2-octaprenylhydroquinone | intracellular | 2.1.1.201 | MetaCyc_GHOB_5254_MONOMER | -
MNXR36761_i | H2O + NADP(+) + 6-methoxy-2-octaprenylhydroquinone <-> H(+) + 2-methoxy-6-(all-trans-octaprenyl)phenol + dioxygen + NADPH | intracellular | 1.14.13.- | MetaCyc_GHOB_4187_MONOMER | -
MNXR20832_i | 2 H(+) + NADH(2-) + 5-methylsalicylate + dioxygen <-> CO(2) + H2O + NAD(+) + 4-methylcatechol | intracellular | 1.14.13.1 | MetaCyc_GHOB_3259_MONOMER | -
MNXR24085_i | 2 H(+) + NADH(2-) + 5-chlorosalicylate + dioxygen <-> CO(2) + H2O + 4-chlorocatechol + NAD(+) | intracellular | 1.14.13.1 | MetaCyc_GHOB_3259_MONOMER | -
MNXR24084_i | 2 H(+) + NADH(2-) + 4-chlorosalicylate + dioxygen <-> CO(2) + H2O + 4-chlorocatechol + NAD(+) | intracellular | 1.14.13.1 | MetaCyc_GHOB_3259_MONOMER | -
MNXR22886_i | H(+) + 3-methyl-2-oxobutanoate <-> CO(2) + isobutyraldehyde | intracellular | 4.1.1.72 | - | -
MNXR63156_i | H(+) + NADH(2-) + isobutyryl-CoA <-> CoA + isobutyraldehyde + NAD(+) | intracellular | 1.2.1.10 | MetaCyc_GHOB_422_MONOMER | -
MNXR22890_i | H(+) + NADH(2-) + isobutyraldehyde <-> isobutanol + NAD(+) | intracellular | 1.1.1.1 | MetaCyc_GHOB_2085_MONOMER or MetaCyc_GHOB_4309_MONOMER or MetaCyc_GHOB_427_MONOMER or MetaCyc_GHOB_681_MONOMER or MetaCyc_GHOB_1721_MONOMER or MetaCyc_GHOB_4941_MONOMER | -
MNXR1516_i: R04049 | H(+) + NADH(2-) + 3-dehydro-2-deoxy-D-gluconate <-> 2-deoxy-D-gluconate + NAD(+) | intracellular | 1.1.1.125 | MetaCyc_GHOB_1267_MONOMER or MetaCyc_GHOB_4098_MONOMER | -
MNXR61877_i | NADH(2-) + 2 hydroxocobalamin <-> 2 Cob(II)alamin + NAD(+) | intracellular | 1.16.1.3 | MetaCyc_GHOB_5263_MONOMER | -
RXN-13909 | q-10-formyldihydrofolate: C20H19N7O7 + NADH(2-) + H(+) <-> 10-formyltetrahydrofolate(2-) + NAD(+) | intracellular | - | MetaCyc_GHOB_655_MONOMER | -
MNXR62026_i | (6S)-5,6,7,8-tetrahydrofolate + N-formylmethionyl-tRNA(fMet) <-> 10-formyltetrahydrofolate(2-) + L-methionyl-tRNA(fMet) | intracellular | 2.1.2.9 | MetaCyc_GHOB_4592_MONOMER | -
MNXR21907_i | H(+) + NADH(2-) + keto-D-fructose <-> D-glucitol + NAD(+) | intracellular | 1.1.1.14 | MetaCyc_GHOB_2493_MONOMER | -
MNXR10015_i: L-iditol:NAD+ 2-oxidoreductase | H(+) + NADH(2-) + L-sorbopyranose <-> L-iditol + NAD(+) | intracellular | 1.1.1.14 | MetaCyc_GHOB_2493_MONOMER | -
MNXR61443_i | H(+) + NADH(2-) + 2-methylacetoacetyl-CoA(4-) <-> 2-methyl-3-hydroxybutyryl-CoA + NAD(+) | intracellular | 1.1.1.178 | - | -
MNXR64201_i | H2O + 2-methylbut-2-enoyl-CoA <-> 2-methyl-3-hydroxybutyryl-CoA | intracellular | 4.2.1.17 | - | -
MNXR645_i: (S)-Propane-1,2-diol:NAD+ oxidoreductase | H(+) + NADH(2-) + (S)-lactaldehyde <-> (S)-propane-1,2-diol + NAD(+) | intracellular | 1.1.1.77 | MetaCyc_GHOB_4050_MONOMER | -
MNXR30684_i: (R)-Propane-1,2-diol:NAD+ oxidoreductase | H(+) + NADH(2-) + (R)-lactaldehyde <-> NAD(+) + (R)-propane-1,2-diol | intracellular | 1.1.1.21, 1.1.1.77 | MetaCyc_GHOB_4050_MONOMER | -
MNXR17174_i: mannitol:NAD+ 1-oxidoreductase | H(+) + NADH(2-) + D-mannopyranose <-> D-mannitol + NAD(+) | intracellular | 1.1.1.255 | MetaCyc_GHOB_2153_MONOMER or MetaCyc_GHOB_3302_MONOMER | -
MNXR20535_i | H(+) + NADH(2-) + keto-D-fructose <-> D-mannitol + NAD(+) | intracellular | 1.1.1.67 | MetaCyc_GHOB_2153_MONOMER or MetaCyc_GHOB_3302_MONOMER | -
MNXR61938_i | DNA + NAD(+) + (deoxynucleotides)(m) <-> AMP + beta-nicotinamide D-ribonucleotide + (deoxynucleotides)(m) | intracellular | 6.5.1.2 | MetaCyc_GHOB_3634_MONOMER or MetaCyc_GHOB_4999_MONOMER | -
RXN66-479 | phytenal: C20H38O + NAD(+) + H2O <-> phytenate: C20H37O2 + NADH(2-) + 2 H(+) | intracellular | - | - | -
MNXR22348_i | NADH(2-) + H2O <-> (6S)-6beta-hydroxy-1,4,5,6-tetrahydronicotinamide adenine dinucleotide | intracellular | - | - | -
MNXR9077_i: acetyl-CoA:acetoin O-acetyltransferase | H(+) + NADH(2-) + acetyl-CoA(4-) + acetaldehyde <-> CoA + acetoin + NAD(+) | intracellular | 2.3.1.190 | MetaCyc_GHOB_3256_MONOMER | -
MNXR4977_i | H(+) + NADH(2-) + D-tagaturonate <-> D-altronate + NAD(+) | intracellular | 1.1.1.58 | MetaCyc_GHOB_2129_MONOMER | -
MNXR22908_i | H(+) + NADH(2-) + 2-methylbutanal <-> 2-methylbutan-1-ol + NAD(+) | intracellular | 1.1.1.1 | MetaCyc_GHOB_2085_MONOMER or MetaCyc_GHOB_4309_MONOMER or MetaCyc_GHOB_427_MONOMER or MetaCyc_GHOB_681_MONOMER or MetaCyc_GHOB_1721_MONOMER or MetaCyc_GHOB_4941_MONOMER | -
MNXR23948_i | H(+) + NADH(2-) + a crotonyl-[acp] <-> a butyryl-[acp] + NAD(+) | intracellular | 1.3.1.9 | MetaCyc_GHOB_1920_MONOMER | -
MNXR63792_i | H(+) + a butyryl-[acp] + malonyl-CoA <-> CoA + CO(2) + a 3-oxo-hexanoyl-[acp] | intracellular | 2.3.1.41 | MetaCyc_GHOB_1466_MONOMER or MetaCyc_GHOB_1470_MONOMER or MetaCyc_GHOB_3456_MONOMER | -
MNXR37880_i | CO(2) + a 3-oxo-hexanoyl-[acp] + holo-[acyl-carrier protein] <-> a butyryl-[acp] + a malonyl-[acp] | intracellular | 2.3.1.41 | MetaCyc_GHOB_1466_MONOMER or MetaCyc_GHOB_1470_MONOMER or MetaCyc_GHOB_3456_MONOMER | -
MNXR37884_i | CO(2) + a 3-oxo-myristoyl-[acp] + holo-[acyl-carrier protein] <-> a dodecanoyl-[acp] + a malonyl-[acp] | intracellular | 2.3.1.41 | MetaCyc_GHOB_1466_MONOMER or MetaCyc_GHOB_1470_MONOMER or MetaCyc_GHOB_3456_MONOMER | -
MNXR37881_i | CO(2) + a 3-oxo-octanoyl-[acp] + holo-[acyl-carrier protein] <-> a malonyl-[acp] + a hexanoyl-[acp] | intracellular | 2.3.1.41 | MetaCyc_GHOB_1466_MONOMER or MetaCyc_GHOB_1470_MONOMER or MetaCyc_GHOB_3456_MONOMER | -
MNXR24531_i | CoA + CO(2) + a 3-oxo-behenoyl-[acp] <-> icosanoyl-CoA(4-) + a malonyl-[acp] | intracellular | 2.3.1.41 | MetaCyc_GHOB_4792_MONOMER or MetaCyc_GHOB_1466_MONOMER or MetaCyc_GHOB_1470_MONOMER or MetaCyc_GHOB_3456_MONOMER | -
MNXR37882_i | CO(2) + a 3-oxo-decanoyl-[acp] + holo-[acyl-carrier protein] <-> an octanoyl-[acp] + a malonyl-[acp] | intracellular | 2.3.1.41 | MetaCyc_GHOB_1466_MONOMER or MetaCyc_GHOB_1470_MONOMER or MetaCyc_GHOB_3456_MONOMER | -
MNXR23950_i | H(+) + NADH(2-) + a trans oct-2-enoyl-[acp] <-> an octanoyl-[acp] + NAD(+) | intracellular | 1.3.1.9 | MetaCyc_GHOB_1920_MONOMER | -
MNXR63794_i | H(+) + an octanoyl-[acp] + malonyl-CoA <-> CoA + CO(2) + a 3-oxo-decanoyl-[acp] | intracellular | 2.3.1.41 | MetaCyc_GHOB_1466_MONOMER or MetaCyc_GHOB_1470_MONOMER or MetaCyc_GHOB_3456_MONOMER | -
MNXR23871_i | H(+) + NADPH + a 3-oxo-decanoyl-[acp] <-> NADP(+) + an (R)-3-hydroxydecanoyl-[acp] | intracellular | 1.1.1.100 | - | -
MNXR20342_i | H2O + a trans-Δ2-decenoyl-[acp] <-> an (R)-3-hydroxydecanoyl-[acp] | intracellular | 4.2.1.59 | - | -
MNXR7654_i: 5,6,7,8-tetrahydropteridine:NADP+ oxidoreductase | H(+) + 6,7-dihydropteridine + NADPH <-> 5,6,7,8-tetrahydropteridine + NADP(+) | intracellular | 1.5.1.34 | MetaCyc_GHOB_655_MONOMER | -
MNXR3146_i | H(+) + (S)-2-hydroxy-2-ethyl-3-oxobutanoate + NADPH <-> (2R,3R)-2,3-dihydroxy-3-methylpentanoate + NADP(+) | intracellular | 1.1.1.86 | MetaCyc_GHOB_5188_MONOMER | -
RXN-14014 | (4S)-4-hydroxy-2,3,4,5-tetrahydro-(2S)-dipicolinate + NADPH + H(+) <-> (S)-2,3,4,5-tetrahydrodipicolinate(2-) + NADP(+) + H2O | intracellular | - | MetaCyc_GHOB_32_MONOMER | -
MNXR62701_i | H(+) + NADPH + selenodiglutathione(2-) <-> H(+) + NADP(+) + glutathione + glutathioselenol(1-) | intracellular | - | - | -
MNXR62703_i | H(+) + NADPH + glutathioselenol(1-) <-> NADP(+) + glutathione + hydrogen selenide | intracellular | - | - | -
MNXR20655_i | 2 glutathione + an oxidized glutaredoxin <-> glutathione disulfide(2-) + a reduced glutaredoxin | intracellular | 1.8.4.- | - | -